# De Novo Triacylglycerol Biosynthesis TG(18:3(6Z,9Z,12Z)/15:0/20:2(11Z,14Z)) (SMP0159571)

Organism: Bos taurus
Category: Metabolite Pathway / Metabolic
Propagated by homology from SMP0033303

## Description
A triglyceride (TG, triacylglycerol, TAG, or triacylglyceride) is an ester derived from glycerol and three fatty acids. Triglycerides are the main constituents of body fat in humans and other animals, as well as vegetable fat. They are also present in the blood to enable the bidirectional transference of adipose fat and blood glucose from the liver, and are a major component of human skin oils. (Wikipedia) De novo biosynthesis of triglycerides is also known as the phosphatidic acid pathway, and it is mainly associated with the liver and adipose tissue. All membrane-localized enzymes are coloured dark green in the image. First, dihydroxyacetone phosphate (or glycerone phosphate) from glycolysis is used by the cytosolic enzyme glycerol-3-phosphate dehydrogenase [NAD(+)] to synthesize sn-glycerol 3-phosphate. Second, the mitochondrial outer membrane enzyme glycerol-3-phosphate acyltransferase esterifies an acyl-group to the sn-1 position of sn-glycerol 3-phosphate to form 1-acyl-sn-glycerol 3-phosphate (lysophosphatidic acid or LPA). The next three steps are localized to the endoplasmic reticulum membrane. The enzyme 1-acyl-sn-glycerol-3-phosphate acyltransferase converts LPA into phosphatidic acid (1,2-diacyl-sn-glycerol 3-phosphate) by esterifying an acyl-group to the sn-2 position of the glycerol backbone. Next, magnesium-dependent phosphatidate phosphatase catalyzes the conversion of phosphatidic acid into diacylglycerol. Last, the enzyme diacylglycerol O-acyltransferase synthesizes triacylglycerol from diacylglycerol and a fatty acyl-CoA.

## Reactions among these elements
1. Dihydroxyacetone phosphate + NADH => Glycerol 3-phosphate + NAD; catalysed by Glycerol-3-phosphate dehydrogenase [NAD(+)], cytoplasmic (GPD1)
2. γ-Linolenoyl-CoA + Glycerol 3-phosphate => Coenzyme A + LysoPA(18:3(6Z,9Z,12Z)/0:0); catalysed by Glycerol-3-phosphate acyltransferase (GNPAT)
3. LysoPA(18:3(6Z,9Z,12Z)/0:0) + Pentadecanoyl-CoA => Coenzyme A + PA(18:3(6Z,9Z,12Z)/15:0); catalysed by 1-Acyl-sn-glycerol-3-phosphate acyltransferase
4. PA(18:3(6Z,9Z,12Z)/15:0) + Water => DG(18:3(6Z,9Z,12Z)/15:0/0:0) + Phosphate; catalysed by Phosphatidate phosphatase
5. DG(18:3(6Z,9Z,12Z)/15:0/0:0) + Eicosadienoyl-CoA => TG(18:3(6Z,9Z,12Z)/15:0/20:2(11Z,14Z)) + Coenzyme A; catalysed by Diacylglycerol O-acyltransferase

## Proteins
Glycerol-3-phosphate dehydrogenase [NAD(+)], cytoplasmic (GPD1, Q5EA88)

## Metabolites
Coenzyme A; DG(18:3(6Z,9Z,12Z)/15:0/0:0); Dihydroxyacetone phosphate; Eicosadienoyl-CoA; Glycerol 3-phosphate; Hydrogen Ion; LysoPA(18:3(6Z,9Z,12Z)/0:0); NAD; NADH; PA(18:3(6Z,9Z,12Z)/15:0); Pentadecanoyl-CoA; Phosphate; TG(18:3(6Z,9Z,12Z)/15:0/20:2(11Z,14Z)); Water; γ-Linolenoyl-CoA

## References
PMID 16305752, PMID 16276094, PMID 11860120, PMID 19393038, PMID 11827942, PMID 12077321